Reactions with no subsystem in Burkholderia gladioli
Subsystem of Burkholderia.gladioli_15_model (LanCong07/maize), a genome-scale metabolic model of Burkholderia gladioli. It holds 121 reactions and 2 genes.

1. Acyl-CoA dehydrogenase (dodecanoyl-CoA) (ACOAD5)
   Dodecanoyl-CoA (n-C12:0CoA) + Nicotinamide adenine dinucleotide => Trans-Dodec-2-enoyl-CoA + H+ + Nicotinamide adenine dinucleotide - reduced  (cytosol)
   Rhea 45408, 45409; MetaNetX MNXR95313

2. NADH peroxidase (NADHPO), EC 1.11.1.1
   Hydrogen peroxide + H+ + Nicotinamide adenine dinucleotide - reduced => 2 H2O + Nicotinamide adenine dinucleotide  (cytosol)
   Genes: bin1_SPAdes_re_assembly_contigs_fa_54
   Rhea 18509, 18510; KEGG R00090; MetaNetX MNXR101879

3. L-phenylalanine oxidoreductase (decarboxylating) (PHEOR)
   O2 + L-Phenylalanine => CO2 + H2O + 2 Phenylacetamide  (cytosol)

4. Urease (UREA_1)
   H2O + Urea => CO2 + 2 Ammonia  (cytosol)
   Genes: bin1_SPAdes_re_assembly_contigs_fa_23

5. Meso-2,6-Diaminoheptanedioate exchange (EX_26dap__M_e)
   Meso-2,6-Diaminoheptanedioate <=>  (extracellular space)

6. N  2 methyl 3 5 dinitrophenyl  4 methyl 3 5 dinitroaniline exchange (EX_2m35mdntha_e)
   N 2 methyl 3 5 dinitrophenyl 4 methyl 3 5 dinitroaniline <=>  (extracellular space)

7. N N bis 3 5 dinitrotolyl  amine exchange (EX_35dnta_e)
   N N bis 3 5 dinitrotolyl amine <=>  (extracellular space)

8. 3-Methylbutanoic acid exchange (EX_3mb_e)
   3-Methylbutanoic acid <=>  (extracellular space)

9. L-alanine-D-glutamate-meso-2,6-diaminoheptanedioate-D-alanine exchange (EX_LalaDgluMdapDala_e)
   L-alanine-D-glutamate-meso-2,6-diaminoheptanedioate-D-alanine <=>  (extracellular space)

10. L-alanine-D-glutamate-meso-2,6-diaminoheptanedioate exchange (EX_LalaDgluMdap_e)
   L-alanine-D-glutamate-meso-2,6-diaminoheptanedioate <=>  (extracellular space)

11. R  3 Hydroxy 4Z decenic acid exchange (EX_R3hdec4e_e)
   3 Hydroxy 4Z decenic acid <=>  (extracellular space)

12. R  3 Hydroxyphenylbutanoic acid exchange (EX_R_3hpba_e)
   3 Hydroxyphenylbutanoic acid <=>  (extracellular space)

13. Acetate exchange (EX_ac_e)
   Acetate <=>  (extracellular space)

14. Acetoacetate exchange (EX_acac_e)
   Acetoacetate <=>  (extracellular space)

15. N-Acetyl-D-mannosamine exchange (EX_acmana_e)
   N-Acetyl-D-mannosamine <=>  (extracellular space)

16. EX ad LPAREN e RPAREN (EX_ad_e)
   Acetamide <=>  (extracellular space)

17. Adenine exchange (EX_ade_e)
   Adenine <=>  (extracellular space)

18. 2-Oxoglutarate exchange (EX_akg_e)
   2-Oxoglutarate <=>  (extracellular space)

19. L-Alanine exchange (EX_ala__L_e)
   L-Alanine <=>  (extracellular space)

20. D-Alanyl-D-alanine exchange (EX_alaala_e)
   D-Alanyl-D-alanine <=>  (extracellular space)

21. AMP exchange (EX_amp_e)
   AMP <=>  (extracellular space)

22. N-Acetyl-D-glucosamine(anhydrous)N-Acetylmuramic acid exchange (EX_anhgm_e)
   N-Acetyl-D-glucosamine(anhydrous)N-Acetylmuramic acid <=>  (extracellular space)

23. L-Arginine exchange (EX_arg__L_e)
   L-Arginine <=>  (extracellular space)

24. L-Asparagine exchange (EX_asn__L_e)
   L-Asparagine <=>  (extracellular space)

25. L-Aspartate exchange (EX_asp__L_e)
   L-Aspartate <=>  (extracellular space)

26. Butyrate (n-C4:0) exchange (EX_but_e)
   Butyrate (n-C4:0) <=>  (extracellular space)

27. Calcium exchange (EX_ca2_e), EC 3.6.3.8
   Calcium <=>  (extracellular space)

28. Trans Cinnamate exchange (EX_cinnm_e)
   Trans-Cinnamate <=>  (extracellular space)

29. Chloride exchange (EX_cl_e)
   Chloride <=>  (extracellular space)

30. Carboxymycobactin T  R8 carbon  final carbon is carboxyl group  exchange (EX_cmcbtt_e)
   Carboxymycobactin T (R=8 carbon, final carbon is carboxyl group) <=>  (extracellular space)

31. CO2 exchange (EX_co2_e)
   CO2 <=>  (extracellular space)

32. EX coa LPAREN e RPAREN (EX_coa_e)
   Coenzyme A <=>  (extracellular space)

33. Co2+ exchange (EX_cobalt2_e)
   Co2+ <=>  (extracellular space)

34. Exchange of Creatinine (EX_crtn_e)
   Creatinine <=>  (extracellular space)

35. Cu2+ exchange (EX_cu2_e)
   Copper <=>  (extracellular space)

36. L-Cysteine exchange (EX_cys__L_e)
   L-Cysteine <=>  (extracellular space)

37. Exchange of glycerone phosphate(2-) (EX_dhap_e)
   Dihydroxyacetone phosphate <=>  (extracellular space)

38. DTMP exchange (EX_dtmp_e)
   DTMP <=>  (extracellular space)

39. Ethanolamine exchange (EX_etha_e)
   Ethanolamine <=>  (extracellular space)

40. Formaldehyde exchange (EX_fald_e)
   Formaldehyde <=>  (extracellular space)

41. Fe2+ exchange (EX_fe2_e)
   Fe2+ <=>  (extracellular space)

42. Fe3+ exchange (EX_fe3_e)
   Iron (Fe3+) <=>  (extracellular space)

43. Ferrypyoverdine  P putida KT2440 specific  exchange (EX_fe3pyovd_kt_e)
   Ferrypyoverdine P putida KT2440 specific <=>  (extracellular space)

44. EX fer LPAREN e RPAREN (EX_fer_e)
   Ferulate <=>  (extracellular space)

45. FMN exchange (EX_fmn_e)
   FMN C17H19N4O9P <=>  (extracellular space)

46. EX fol LPAREN e RPAREN (EX_fol_e)
   Folate <=>  (extracellular space)

47. Formate exchange (EX_for_e)
   Formate <=>  (extracellular space)

48. L-Fucose exchange (EX_fuc__L_e)
   L-Fucose <=>  (extracellular space)

49. Glycerophosphoglycerol exchange (EX_g3pg_e)
   Glycerophosphoglycerol <=>  (extracellular space)

50. D-Galactarate exchange (EX_galct__D_e)
   D-Galactarate <=>  (extracellular space)

51. D Galactarate exchange (EX_galctr__D_e)
   D Galactarate <=>  (extracellular space)

52. Glycolaldehyde exchange (EX_gcald_e)
   Glycolaldehyde <=>  (extracellular space)

53. D-Gluconate exchange (EX_glcn_e)
   D-Gluconate <=>  (extracellular space)

54. D-Glucarate exchange (EX_glcr_e)
   D-Glucarate <=>  (extracellular space)

55. L-Glutamine exchange (EX_gln__L_e)
   L-Glutamine <=>  (extracellular space)

56. L-Glutamate exchange (EX_glu__L_e)
   L-Glutamate <=>  (extracellular space)

57. Glycine exchange (EX_gly_e)
   Glycine <=>  (extracellular space)

58. Glycolate exchange (EX_glyclt_e)
   Glycolate <=>  (extracellular space)

59. GMP exchange (EX_gmp_e)
   GMP <=>  (extracellular space)

60. Reduced glutathione exchange (EX_gthrd_e)
   Reduced glutathione <=>  (extracellular space)

61. H2O exchange (EX_h2o_e)
   H2O <=>  (extracellular space)

62. H+ exchange (EX_h_e)
   H+ <=>  (extracellular space)

63. L-Histidine exchange (EX_his__L_e)
   L-Histidine <=>  (extracellular space)

64. Hexanoate (n-C6:0) exchange (EX_hxa_e)
   Hexanoate (n-C6:0) <=>  (extracellular space)

65. Hypoxanthine exchange (EX_hxan_e)
   Hypoxanthine <=>  (extracellular space)

66. Indole 3 acetaldehyde exchange (EX_id3acald_e)
   Indole 3 acetaldehyde <=>  (extracellular space)

67. L-Isoleucine exchange (EX_ile__L_e)
   L-Isoleucine <=>  (extracellular space)

68. EX ind3ac LPAREN e RPAREN (EX_ind3ac_e)
   Indole 3 acetate <=>  (extracellular space)

69. Indole exchange (EX_indole_e)
   Indole <=>  (extracellular space)

70. Myo-Inositol exchange (EX_inost_e)
   Myo-Inositol <=>  (extracellular space)

71. K+ exchange (EX_k_e)
   Potassium <=>  (extracellular space)

72. L-Lactate exchange (EX_lac__L_e)
   L-Lactate <=>  (extracellular space)

73. L-Leucine exchange (EX_leu__L_e)
   L-Leucine <=>  (extracellular space)

74. D Lysine exchange (EX_lys__D_e)
   D-Lysine <=>  (extracellular space)

75. L-Lysine exchange (EX_lys__L_e)
   L-Lysine <=>  (extracellular space)

76. EX m xyl LPAREN e RPAREN (EX_m_xyl_e)
   M-Xylene <=>  (extracellular space)

77. L-Malate exchange (EX_mal__L_e)
   L-Malate <=>  (extracellular space)

78. Maltopentaose exchange (EX_maltpt_e)
   Maltopentaose <=>  (extracellular space)

79. L-Methionine exchange (EX_met__L_e)
   L-Methionine <=>  (extracellular space)

80. Mg exchange (EX_mg2_e)
   Magnesium <=>  (extracellular space)

81. Myo-Inositol hexakisphosphate exchange (EX_minohp_e)
   Myo-Inositol hexakisphosphate <=>  (extracellular space)

82. Mn2+ exchange (EX_mn2_e)
   Manganese <=>  (extracellular space)

83. NMN exchange (EX_nmn_e)
   NMN <=>  (extracellular space)

84. Nitrite exchange (EX_no2_e)
   Nitrite <=>  (extracellular space)

85. Nitrate exchange (EX_no3_e)
   Nitrate <=>  (extracellular space)

86. O2 exchange (EX_o2_e)
   O2 <=>  (extracellular space)

87. EX p xyl LPAREN e RPAREN (EX_p_xyl_e)
   P-methyltoluene <=>  (extracellular space)

88. Phenylacetaldehyde exchange (EX_pacald_e)
   Phenylacetaldehyde <=>  (extracellular space)

89. L-Phenylalanine exchange (EX_phe__L_e)
   L-Phenylalanine <=>  (extracellular space)

90. 10 Phenyldecanoic acid exchange (EX_phedca_e)
   10 Phenyldecanoic acid <=>  (extracellular space)

91. 9 Phenylnonanoic acid exchange (EX_phenona_e)
   9 Phenylnonanoic acid <=>  (extracellular space)

92. Propionate exchange (EX_ppa_e)
   Propionate (n-C3:0) <=>  (extracellular space)

93. Propanal exchange (EX_ppal_e)
   Propanal <=>  (extracellular space)

94. Propanoyl phosphate exchange (EX_ppap_e)
   Propanoyl phosphate <=>  (extracellular space)

95. L-Proline exchange (EX_pro__L_e)
   L-Proline <=>  (extracellular space)

96. Pyoverdine  P putida specific  exchange (EX_pyovd_kt_e)
   Pyoverdine P putida specific <=>  (extracellular space)

97. Pyruvate exchange (EX_pyr_e)
   Pyruvate <=>  (extracellular space)

98. 4-Hydroxy-benzyl alcohol exchange (EX_salc_e)
   Salicylate <=>  (extracellular space)

99. Selenate exchange (EX_sel_e)
   Selenate <=>  (extracellular space)

100. L-Serine exchange (EX_ser__L_e)
   L-Serine <=>  (extracellular space)

101. Shikimate exchange (EX_skm_e)
   Shikimate <=>  (extracellular space)

102. Selenite exchange (EX_slnt_e)
   Selenite <=>  (extracellular space)

103. EX_stfrnA_e
   Staphyloferrin A <=>  (extracellular space)

104. Succinate exchange (EX_succ_e)
   Succinate <=>  (extracellular space)

105. EX_tagur_e
   D-Tagaturonate <=>  (extracellular space)

106. Thiamin exchange (EX_thm_e)
   Thiamin <=>  (extracellular space)

107. L-Threonine exchange (EX_thr__L_e)
   L-Threonine <=>  (extracellular space)

108. 2 4 6 Trinitrotoluene exchange (EX_tnt_e)
   2 4 6 Trinitrotoluene <=>  (extracellular space)

109. EX tol LPAREN e RPAREN (EX_tol_e)
   Toluene <=>  (extracellular space)

110. Trehalose exchange (EX_tre_e)
   Trehalose <=>  (extracellular space)

111. L-Tryptophan exchange (EX_trp__L_e)
   L-Tryptophan <=>  (extracellular space)

112. L-Tyrosine exchange (EX_tyr__L_e)
   L-Tyrosine <=>  (extracellular space)

113. EX_uaccg_e
   UDP-N-acetyl-3-O-(1-carboxyvinyl)-D-glucosamine <=>  (extracellular space)

114. Undecaprenyl phosphate exchange (EX_udcpp_e)
   Undecaprenyl phosphate <=>  (extracellular space)

115. UMP exchange (EX_ump_e)
   UMP <=>  (extracellular space)

116. Uracil exchange (EX_ura_e)
   Uracil <=>  (extracellular space)

117. Urea exchange (EX_urea_e)
   Urea <=>  (extracellular space)

118. L-Valine exchange (EX_val__L_e)
   L-Valine <=>  (extracellular space)

119. Xanthine exchange (EX_xan_e)
   Xanthine <=>  (extracellular space)

120. Zinc exchange (EX_zn2_e)
   Zinc <=>  (extracellular space)

121. Biomass reaction (Growth)
   0.000223 10-Formyltetrahydrofolate + 0.513689 L-Alanine + 0.000223 S-Adenosyl-L-methionine + 0.295792 L-Arginine + 0.241055 L-Asparagine + 0.241055 L-Aspartate + 54.1248 ATP + 0.005205 Calcium + 0.005205 Chloride + 0.000576 Coenzyme A + 0.0001 Co2+ + 0.133508 CTP + 0.000709 Copper + 0.09158 L-Cysteine + 0.026166 DATP + 0.027017 DCTP + 0.027017 DGTP + 0.026166 DTTP + 0.000223 Flavin adenine dinucleotide oxidized + 0.006715 Fe2+ + 0.007808 Iron (Fe3+) + 0.26316 L-Glutamine + 0.26316 L-Glutamate + 0.612638 Glycine + 0.215096 GTP + 48.6015 H2O + 0.094738 L-Histidine + 0.290529 L-Isoleucine + 0.195193 Potassium + 0.450531 L-Leucine + 0.343161 L-Lysine + 0.153686 L-Methionine + 0.008675 Magnesium + 0.000223 5,10-Methylenetetrahydrofolate + 0.000691 Manganese + 0.0001 Menaquinol 8 + 0.001831 Nicotinamide adenine dinucleotide + 0.000447 Nicotinamide adenine dinucleotide phosphate + 0.185265 L-Phenylalanine + 0.221055 L-Proline + 0.000223 Pyridoxal 5'-phosphate + 0.000223 Riboflavin C17H20N4O6 + 0.215792 L-Serine + 0.004338 Sulfate + 0.000223 5,6,7,8-Tetrahydrofolate + 0.000223 Thiamine diphosphate + 0.253687 L-Threonine + 0.056843 L-Tryptophan + 0.137896 L-Tyrosine + 0.1 Undecaprenyl-diphospho-N-acetylmuramoyl-(N-acetylglucosamine)-L-ala-D-glu-meso-2,6-diaminopimeloyl-D-ala-D-ala + 0.144104 UTP + 0.423162 L-Valine + 0.000341 Zinc => 53.95 ADP + 53.95 H+ + 53.9457 Phosphate + 0.773903 Diphosphate  (cytosol)